Carbon metabolism - Hermetia illucens (black soldier fly)
KEGG pathway his01200
Organism: Hermetia illucens (black soldier fly) (Eukaryotes > Animals > Insects > Diptera)
Derived from the reference map by orthology, which does not show that the pathway is active here.
Class: Pathway map

Carbon metabolism is the most basic aspect of life. This map presents an overall view of central carbon metabolism, where the number of carbons is shown for each compound denoted by a circle, excluding a cofactor (CoA, CoM, THF, or THMPT) that is replaced by an asterisk. The map contains carbon utilization pathways of glycolysis (map00010), pentose phosphate pathway (map00030), and citrate cycle (map00020), and six known carbon fixation pathways (map00710 and map00720) as well as some pathways of methane metabolism (map00680). The six carbon fixation pathways are: (1) reductive pentose phosphate cycle (Calvin cycle) in plants and cyanobacteria that perform oxygenic photosynthesis, (2) reductive citrate cycle in photosynthetic green sulfur bacteria and some chemolithoautotrophs, (3) 3-hydroxypropionate bi-cycle in photosynthetic green nonsulfur bacteria, two variants of 4-hydroxybutyrate pathways in Crenarchaeota called (4) hydroxypropionate-hydroxybutyrate cycle and (5) dicarboxylate-hydroxybutyrate cycle, and (6) reductive acetyl-CoA pathway in methanogenic bacteria.

## Pentose phosphate pathway (Pentose phosphate cycle) (module M00004, complete in this genome)
1) beta-D-Glucose 6-phosphate => D-Glucono-1,5-lactone 6-phosphate. beta-D-Glucose 6-phosphate + NADP+ <=> D-Glucono-1,5-lactone 6-phosphate + NADPH + H+ (R02736, EC 1.1.1.363, 1.1.1.49). Catalysed by glucose-6-phosphate 1-dehydrogenase: Zw (119660747). Alternatively: beta-D-Glucose 6-phosphate + NAD+ <=> D-Glucono-1,5-lactone 6-phosphate + NADH + H+ (R10907, EC 1.1.1.363). Catalysed by glucose-6-phosphate 1-dehydrogenase: Zw.
2) D-Glucono-1,5-lactone 6-phosphate => 6-Phospho-D-gluconate. D-Glucono-1,5-lactone 6-phosphate + H2O <=> 6-Phospho-D-gluconate (R02035, EC 3.1.1.31). Catalysed by 6-phosphogluconolactonase: 119654595.
3) 6-Phospho-D-gluconate => D-Ribulose 5-phosphate. 6-Phospho-D-gluconate + NADP+ <=> D-Ribulose 5-phosphate + CO2 + NADPH + H+ (R01528, EC 1.1.1.44). Catalysed by 6-phosphogluconate dehydrogenase: Pgd (119646870). Alternatively: 6-Phospho-D-gluconate + NAD+ <=> D-Ribulose 5-phosphate + CO2 + NADH + H+ (R10221, EC 1.1.1.343). Catalysed by 6-phosphogluconate dehydrogenase: Pgd.
4) D-Ribulose 5-phosphate <=> D-Xylulose 5-phosphate (R01529, EC 5.1.3.1). Catalysed by ribulose-phosphate 3-epimerase: Rpe (119646274).
5) From the product of step 3: D-Ribulose 5-phosphate <=> D-Ribose 5-phosphate. D-Ribose 5-phosphate <=> D-Ribulose 5-phosphate (R01056, EC 5.3.1.6). Catalysed by ribose 5-phosphate isomerase A: Rpi (119655770).
6) D-Ribose 5-phosphate + D-Xylulose 5-phosphate <=> Sedoheptulose 7-phosphate + D-Glyceraldehyde 3-phosphate. Sedoheptulose 7-phosphate + D-Glyceraldehyde 3-phosphate <=> D-Ribose 5-phosphate + D-Xylulose 5-phosphate (R01641, EC 2.2.1.1). Catalysed by transketolase: 119659268.
7) Sedoheptulose 7-phosphate + D-Glyceraldehyde 3-phosphate <=> D-Erythrose 4-phosphate + D-Fructose 6-phosphate (R08575, EC 2.2.1.2). Catalysed by transaldolase: Taldo (119654266).
8) D-Erythrose 4-phosphate + D-Xylulose 5-phosphate <=> D-Fructose 6-phosphate + D-Glyceraldehyde 3-phosphate. D-Fructose 6-phosphate + D-Glyceraldehyde 3-phosphate <=> D-Erythrose 4-phosphate + D-Xylulose 5-phosphate (R01067, EC 2.2.1.1). Catalysed by transketolase: 119659268.
9) D-Fructose 6-phosphate <=> alpha-D-Glucose 6-phosphate. alpha-D-Glucose 6-phosphate <=> D-Fructose 6-phosphate (R13199, EC 5.3.1.9). Catalysed by glucose-6-phosphate isomerase: Pgi (119653449).
10) alpha-D-Glucose 6-phosphate <=> beta-D-Glucose 6-phosphate (R02739, EC 5.3.1.9). Catalysed by glucose-6-phosphate isomerase: Pgi.

## Glycolysis (Embden-Meyerhof pathway), glucose => pyruvate (module M00001, complete in this genome)
1) alpha-D-Glucose => alpha-D-Glucose 6-phosphate. ATP + alpha-D-Glucose <=> ADP + alpha-D-Glucose 6-phosphate (R01786, EC 2.7.1.1). Catalysed by hexokinase: Hex-A (119654823), 119660973. Alternatively: alpha-D-Glucose + ADP <=> alpha-D-Glucose 6-phosphate + AMP (R09085, EC 2.7.1.147). Catalysed by ADP-dependent glucokinase: 119648641.
2) alpha-D-Glucose 6-phosphate <=> D-Fructose 6-phosphate. Reaction R13199 (Pgi), as in step 9 of module M00004.
3) D-Fructose 6-phosphate => D-Fructose 1,6-bisphosphate. ATP + D-Fructose 6-phosphate <=> ADP + D-Fructose 1,6-bisphosphate (R00756, EC 2.7.1.11). Catalysed by 6-phosphofructokinase 1: Pfk (119658869).
4) D-Fructose 1,6-bisphosphate <=> Glycerone phosphate + D-Glyceraldehyde 3-phosphate (R01068, EC 4.1.2.13). Catalysed by fructose-bisphosphate aldolase, class I: Ald1 (119660519).
5) Glycerone phosphate <=> D-Glyceraldehyde 3-phosphate. D-Glyceraldehyde 3-phosphate <=> Glycerone phosphate (R01015, EC 5.3.1.1). Catalysed by triosephosphate isomerase (TIM): Tpi (119656671).
6) D-Glyceraldehyde 3-phosphate <=> 3-Phospho-D-glyceroyl phosphate. D-Glyceraldehyde 3-phosphate + Orthophosphate + NAD+ <=> 3-Phospho-D-glyceroyl phosphate + NADH + H+ (R01061, EC 1.2.1.12). Catalysed by glyceraldehyde 3-phosphate dehydrogenase (phosphorylating): 119648594.
7) 3-Phospho-D-glyceroyl phosphate <=> 3-Phospho-D-glycerate. ATP + 3-Phospho-D-glycerate <=> ADP + 3-Phospho-D-glyceroyl phosphate (R01512, EC 2.7.2.3). Catalysed by phosphoglycerate kinase: Pgk (119656137).
8) 3-Phospho-D-glycerate <=> 2-Phospho-D-glycerate. 2-Phospho-D-glycerate <=> 3-Phospho-D-glycerate (R01518, EC 5.4.2.11). Catalysed by 2,3-bisphosphoglycerate-dependent phosphoglycerate mutase: 119650603, 119652588.
9) 2-Phospho-D-glycerate <=> Phosphoenolpyruvate. 2-Phospho-D-glycerate <=> Phosphoenolpyruvate + H2O (R00658, EC 4.2.1.11). Catalysed by enolase 1/2/3: Eno (119652842).
10) Phosphoenolpyruvate => Pyruvate. ATP + Pyruvate <=> ADP + Phosphoenolpyruvate (R00200, EC 2.7.1.40). Catalysed by pyruvate kinase: 119650677, 119651723.

## Citrate cycle (TCA cycle, Krebs cycle) (module M00009, complete in this genome)
1) Acetyl-CoA + Oxaloacetate <=> Citrate. Citrate + CoA <=> Acetyl-CoA + H2O + Oxaloacetate (R00351, EC 2.3.3.1). Catalysed by citrate synthase: kdn (119653680).
2) Citrate => Isocitrate. Citrate <=> cis-Aconitate + H2O (R01325, EC 4.2.1.3). Catalysed by aconitate hydratase: mAcon1 (119648529), 119651168. Then: Isocitrate <=> cis-Aconitate + H2O (R01900, EC 4.2.1.3). Catalysed by aconitate hydratase: mAcon1, 119651168. Alternatively: Citrate <=> Isocitrate (R01324, EC 4.2.1.3). Catalysed by aconitate hydratase: mAcon1, 119651168.
3) Isocitrate => 2-Oxoglutarate. Isocitrate + NADP+ <=> Oxalosuccinate + NADPH + H+ (R01899, EC 1.1.1.42). Catalysed by isocitrate dehydrogenase: Idh (119648135), 119653121, 119655936. Then: Oxalosuccinate <=> 2-Oxoglutarate + CO2 (R00268, EC 1.1.1.42). Catalysed by isocitrate dehydrogenase: Idh, 119653121, 119655936. Alternatively: Isocitrate + NADP+ <=> 2-Oxoglutarate + CO2 + NADPH + H+ (R00267, EC 1.1.1.42). Catalysed by isocitrate dehydrogenase: Idh, 119653121, 119655936. Alternatively: Isocitrate + NAD+ <=> 2-Oxoglutarate + CO2 + NADH + H+ (R00709, EC 1.1.1.41). Catalysed by isocitrate dehydrogenase (NAD+): Idh3a (119654440), Idh3b (119657923), Idh3g (119658978).
4) 2-Oxoglutarate + Enzyme N6-(lipoyl)lysine => [Dihydrolipoyllysine-residue succinyltransferase] S-succinyldihydrolipoyllysine. 2-Oxoglutarate + Thiamin diphosphate <=> 3-Carboxy-1-hydroxypropyl-ThPP + CO2 (R00621, EC 1.2.4.2). Catalysed by 2-oxoglutarate dehydrogenase E1 component: Nc73EF (119648654). Then: 3-Carboxy-1-hydroxypropyl-ThPP + Enzyme N6-(lipoyl)lysine <=> [Dihydrolipoyllysine-residue succinyltransferase] S-succinyldihydrolipoyllysine + Thiamin diphosphate (R03316, EC 1.2.4.2). Catalysed by 2-oxoglutarate dehydrogenase E1 component: Nc73EF. Alternatively: 2-Oxoglutarate + Enzyme N6-(lipoyl)lysine <=> [Dihydrolipoyllysine-residue succinyltransferase] S-succinyldihydrolipoyllysine + CO2 (R01700, EC 1.2.4.2). Catalysed by 2-oxoglutarate dehydrogenase E1 component: Nc73EF.
5) [Dihydrolipoyllysine-residue succinyltransferase] S-succinyldihydrolipoyllysine => Succinyl-CoA + Enzyme N6-(dihydrolipoyl)lysine. Succinyl-CoA + Enzyme N6-(dihydrolipoyl)lysine <=> CoA + [Dihydrolipoyllysine-residue succinyltransferase] S-succinyldihydrolipoyllysine (R02570, EC 2.3.1.61). Catalysed by 2-oxoglutarate dehydrogenase E2 component (dihydrolipoamide succinyltransferase): 119658767.
6) Enzyme N6-(dihydrolipoyl)lysine => Enzyme N6-(lipoyl)lysine. Enzyme N6-(dihydrolipoyl)lysine + NAD+ <=> Enzyme N6-(lipoyl)lysine + NADH + H+ (R07618, EC 1.8.1.4). Catalysed by dihydrolipoyl dehydrogenase: 119648397.
7) Succinyl-CoA <=> Succinate. GTP + Succinate + CoA <=> GDP + Orthophosphate + Succinyl-CoA (R00432, EC 6.2.1.4). Catalysed by succinyl-CoA synthetase alpha subunit: Scsalpha1 (119649469); succinyl-CoA synthetase beta subunit: ScsbetaG (119653233), ScsbetaA (119660624). Alternatively: ITP + Succinate + CoA <=> IDP + Orthophosphate + Succinyl-CoA (R00727, EC 6.2.1.4). Catalysed by succinyl-CoA synthetase alpha subunit: Scsalpha1; succinyl-CoA synthetase beta subunit: ScsbetaG, ScsbetaA.
8) Succinate <=> Fumarate. Quinone + Succinate <=> Hydroquinone + Fumarate (R02164, EC 1.3.5.1). Catalysed by succinate dehydrogenase (ubiquinone) flavoprotein subunit: 119654484, SdhA (119655822); succinate dehydrogenase (ubiquinone) iron-sulfur subunit: SdhB (119661265); succinate dehydrogenase (ubiquinone) cytochrome b560 subunit: 119654542; succinate dehydrogenase (ubiquinone) membrane anchor subunit: SdhD (119652312).
9) Fumarate <=> (S)-Malate. (S)-Malate <=> Fumarate + H2O (R01082, EC 4.2.1.2). Catalysed by fumarate hydratase, class II: 119653601.
10) (S)-Malate <=> Oxaloacetate. (S)-Malate + NAD+ <=> Oxaloacetate + NADH + H+ (R00342, EC 1.1.1.37). Catalysed by malate dehydrogenase: Mdh1 (119647193), 119658154; malate dehydrogenase: 119647083, 119652055, 119652194, 119653489, 119654124, 119658178, Mdh2 (119660438).

## Malonate semialdehyde pathway, propanoyl-CoA => acetyl-CoA (module M00013, complete in this genome)
1) Propanoyl-CoA => Propenoyl-CoA. Electron-transferring flavoprotein + Propanoyl-CoA <=> Reduced electron-transferring flavoprotein + Propenoyl-CoA (R04432, EC 1.3.8.1). Catalysed by butyryl-CoA dehydrogenase: 119652461, Arc42 (119659577). Alternatively: Propanoyl-CoA + Oxygen <=> Propenoyl-CoA + Hydrogen peroxide (R12356, EC 1.3.3.6). Catalysed by acyl-CoA oxidase: 119652145, Acox3 (119653048), ACOX1 (119653626), 119661275.
2) Propenoyl-CoA => 3-Hydroxypropionyl-CoA. 3-Hydroxypropionyl-CoA <=> Propenoyl-CoA + H2O (R03045, EC 4.2.1.17). Catalysed by enoyl-CoA hydratase: Echs1 (119654997).
3) 3-Hydroxypropionyl-CoA => 3-Hydroxypropanoate. 3-Hydroxypropanoate + CoA <=> 3-Hydroxypropionyl-CoA + H2O (R03158, EC 3.1.2.4). Catalysed by 3-hydroxyisobutyryl-CoA hydrolase: Hibch (119651143).
4) 3-Hydroxypropanoate => 3-Oxopropanoate. 3-Hydroxypropanoate + NAD+ <=> 3-Oxopropanoate + NADH + H+ (R01608, EC 1.1.1.59). Catalysed by 3-hydroxyisobutyrate/3-hydroxypropionate dehydrogenase: 119661518.
5) 3-Oxopropanoate => Acetyl-CoA. 3-Oxopropanoate + CoA + NAD+ <=> Acetyl-CoA + CO2 + NADH + H+ (R00705, EC 1.2.1.18, 1.2.1.27). Catalysed by malonate-semialdehyde dehydrogenase (acetylating) / methylmalonate-semialdehyde dehydrogenase: 119653395, 119653397. Alternatively: 3-Oxopropanoate + CoA + NADP+ <=> Acetyl-CoA + CO2 + NADPH + H+ (R00706, EC 1.2.1.18). Catalysed by malonate-semialdehyde dehydrogenase (acetylating) / methylmalonate-semialdehyde dehydrogenase: 119653395, 119653397.

## Glycine cleavage system (module M00621, complete in this genome)
1) Glycine + Lipoylprotein <=> [Protein]-S8-aminomethyldihydrolipoyllysine + CO2 (R03425, EC 1.4.4.2). Catalysed by glycine cleavage system P protein (glycine dehydrogenase): 119658946.
2) [Protein]-S8-aminomethyldihydrolipoyllysine + Tetrahydrofolate <=> Dihydrolipoylprotein + 5,10-Methylenetetrahydrofolate + Ammonia (R04125, EC 2.1.2.10). Catalysed by glycine cleavage system T protein (aminomethyltransferase): 119660777.
3) Dihydrolipoylprotein => Lipoylprotein. Dihydrolipoylprotein + NAD+ <=> Lipoylprotein + NADH + H+ (R03815, EC 1.8.1.4). Catalysed by dihydrolipoyl dehydrogenase: 119648397.
4) From the substrate of step 2: Glycine + Tetrahydrofolate => Ammonia + 5,10-Methylenetetrahydrofolate. Glycine + Tetrahydrofolate + NAD+ <=> 5,10-Methylenetetrahydrofolate + Ammonia + CO2 + NADH + H+ (R01221, EC 1.4.1.27). Catalysed by glycine cleavage system P protein (glycine dehydrogenase): 119658946; dihydrolipoyl dehydrogenase: 119648397; glycine cleavage system T protein (aminomethyltransferase): 119660777; glycine cleavage system H protein: ppl (119648245).

## Serine biosynthesis, glycerate-3P => serine (module M00020, complete in this genome)
1) 3-Phospho-D-glycerate => 3-Phosphonooxypyruvate. 3-Phospho-D-glycerate + NAD+ <=> 3-Phosphonooxypyruvate + NADH + H+ (R01513, EC 1.1.1.95). Catalysed by D-3-phosphoglycerate dehydrogenase / 2-oxoglutarate reductase: 119646458.
2) 3-Phosphonooxypyruvate => O-Phospho-L-serine. O-Phospho-L-serine + 2-Oxoglutarate <=> 3-Phosphonooxypyruvate + L-Glutamate (R04173, EC 2.6.1.52). Catalysed by phosphoserine aminotransferase: 119651498.
3) O-Phospho-L-serine => L-Serine. O-Phospho-L-serine + H2O <=> L-Serine + Orthophosphate (R00582, EC 3.1.3.3). Catalysed by phosphoserine phosphatase: aay (119654842).

## Reductive pentose phosphate cycle (Calvin cycle) (module M00165, partly present)
1) CO2 + D-Ribulose 1,5-bisphosphate => 3-Phospho-D-glycerate. Reaction R00024. No gene is listed for this step.
2) 3-Phospho-D-glycerate <=> 3-Phospho-D-glyceroyl phosphate. Reaction R01512 (Pgk), as in step 7 of module M00001.
3) 3-Phospho-D-glyceroyl phosphate <=> D-Glyceraldehyde 3-phosphate. Reaction R01061 (119648594), as in step 6 of module M00001.
4) D-Glyceraldehyde 3-phosphate <=> Glycerone phosphate. Reaction R01015 (Tpi), as in step 5 of module M00001.
5) D-Glyceraldehyde 3-phosphate + Glycerone phosphate <=> D-Fructose 1,6-bisphosphate. Reaction R01068 (Ald1), as in step 4 of module M00001.
6) D-Fructose 1,6-bisphosphate => D-Fructose 6-phosphate. D-Fructose 1,6-bisphosphate + H2O <=> D-Fructose 6-phosphate + Orthophosphate (R00762, EC 3.1.3.11). Catalysed by fructose-1,6-bisphosphatase I: fbp (119650930).
7) D-Fructose 6-phosphate + D-Glyceraldehyde 3-phosphate <=> D-Erythrose 4-phosphate + D-Xylulose 5-phosphate. Reaction R01067 (119659268), as in step 8 of module M00004.
8) D-Erythrose 4-phosphate + Glycerone phosphate => Sedoheptulose 1,7-bisphosphate. Sedoheptulose 1,7-bisphosphate <=> Glycerone phosphate + D-Erythrose 4-phosphate (R01829, EC 4.1.2.13). Catalysed by fructose-bisphosphate aldolase, class I: Ald1.
9) From the product of step 7: D-Erythrose 4-phosphate + D-Fructose 6-phosphate <=> Sedoheptulose 7-phosphate + D-Glyceraldehyde 3-phosphate. Reaction R08575 (Taldo), as in step 7 of module M00004.
10) From the product of step 8: Sedoheptulose 1,7-bisphosphate => Sedoheptulose 7-phosphate. Reaction R01845. No gene is listed for this step.
11) Sedoheptulose 7-phosphate + D-Glyceraldehyde 3-phosphate <=> D-Ribose 5-phosphate + D-Xylulose 5-phosphate. Reaction R01641 (119659268), as in step 6 of module M00004.
12) D-Ribose 5-phosphate <=> D-Ribulose 5-phosphate. Reaction R01056 (Rpi), as in step 5 of module M00004.
13) From the product of step 11: D-Xylulose 5-phosphate <=> D-Ribulose 5-phosphate. Reaction R01529 (Rpe), as in step 4 of module M00004.
14) D-Ribulose 5-phosphate => D-Ribulose 1,5-bisphosphate. Reaction R01523. No gene is listed for this step.

## Photorespiration (module M00532, partly present)
1) D-Ribulose 1,5-bisphosphate => 2-Phosphoglycolate + 3-Phospho-D-glycerate. Reaction R03140. No gene is listed for this step.
2) 2-Phosphoglycolate => Glycolate. 2-Phosphoglycolate + H2O <=> Glycolate + Orthophosphate (R01334, EC 3.1.3.18). Catalysed by phosphoglycolate phosphatase: 119649034.
3) Glycolate + Oxygen <=> Glyoxylate + Hydrogen peroxide (R00475, EC 1.1.3.15). Catalysed by (S)-2-hydroxy-acid oxidase: 119653866, 119654872, 119655078, 119655079.
4) Hydrogen peroxide => Oxygen. 2 Hydrogen peroxide <=> Oxygen + 2 H2O (R00009, EC 1.11.1.6). Catalysed by catalase: 119649978.
5) From the product of step 3: Glyoxylate + L-Glutamate => 2-Oxoglutarate + Glycine. Glycine + 2-Oxoglutarate <=> Glyoxylate + L-Glutamate (R00372, EC 2.6.1.44). Catalysed by alanine-glyoxylate transaminase / (R)-3-amino-2-methylpropionate-pyruvate transaminase: 119647621; alanine-glyoxylate transaminase / serine-glyoxylate transaminase / serine-pyruvate transaminase: Agxt (119646183).
  Alternative to step 5: Glyoxylate => Glycine. L-Alanine + Glyoxylate <=> Pyruvate + Glycine (R00369, EC 2.6.1.44). Catalysed by alanine-glyoxylate transaminase / (R)-3-amino-2-methylpropionate-pyruvate transaminase: 119647621; alanine-glyoxylate transaminase / serine-glyoxylate transaminase / serine-pyruvate transaminase: Agxt.
6) Glycine => L-Serine. 5,10-Methylenetetrahydrofolate + Glycine + H2O <=> Tetrahydrofolate + L-Serine (R00945, EC 2.1.2.1). Catalysed by glycine hydroxymethyltransferase: Shmt (119655240).
7) L-Serine + Glyoxylate <=> Hydroxypyruvate + Glycine (R00588, EC 2.6.1.45). Catalysed by alanine-glyoxylate transaminase / serine-glyoxylate transaminase / serine-pyruvate transaminase: Agxt.
8) Hydroxypyruvate => D-Glycerate. Reaction R01388 or R01392. No gene is listed for this step.
9) D-Glycerate => 3-Phospho-D-glycerate. Reaction R01514. No gene is listed for this step.
10) From the product of step 7: Glycine => Ammonia. Reaction R01221 (119658946, 119648397, 119660777, ppl), as in step 4 of module M00621.

## Further reactions
  Crotonoyl-CoA <=> (S)-3-Hydroxybutanoyl-CoA. (S)-3-Hydroxybutanoyl-CoA <=> Crotonoyl-CoA + H2O (R03026, EC 4.2.1.17). Catalysed by enoyl-CoA hydratase: Echs1.
  Acetoacetyl-CoA <=> Acetyl-CoA. 2 Acetyl-CoA <=> CoA + Acetoacetyl-CoA (R00238, EC 2.3.1.9). Catalysed by acetyl-CoA C-acetyltransferase: Acat2 (119649954), Acat1 (119654848).
  Pyruvate => Oxaloacetate. ATP + Pyruvate + HCO3- <=> ADP + Orthophosphate + Oxaloacetate (R00344, EC 6.4.1.1). Catalysed by pyruvate carboxylase: PCB (119653661).
  D-Glycerate => 2-Phospho-D-glycerate. D-Glycerate + ATP <=> 2-Phospho-D-glycerate + ADP (R08572, EC 2.7.1.165). Catalysed by glycerate 2-kinase: 119646964.
  Oxaloacetate <=> L-Aspartate. L-Aspartate + 2-Oxoglutarate <=> Oxaloacetate + L-Glutamate (R00355, EC 2.6.1.1). Catalysed by aspartate aminotransferase, cytoplasmic: Got1 (119650287); aspartate aminotransferase, mitochondrial: Got2 (119653618).
  Pyruvate <=> L-Alanine. L-Alanine + 2-Oxoglutarate <=> Pyruvate + L-Glutamate (R00258, EC 2.6.1.2). Catalysed by alanine transaminase: 119649612, 119656719, 119656720, 119657148.
  Acetate => Acetyl-CoA. ATP + Acetate + CoA <=> AMP + Diphosphate + Acetyl-CoA (R00235, EC 6.2.1.1). Catalysed by acetyl-CoA synthetase: AcCoAS (119648010).
  (S)-Malate <=> Pyruvate + CO2. (S)-Malate + NADP+ <=> Pyruvate + CO2 + NADPH + H+ (R00216, EC 1.1.1.40). Catalysed by malate dehydrogenase (oxaloacetate-decarboxylating)(NADP+): Men-b (119651219), Men (119651406).
  D-Ribose 5-phosphate <=> 5-Phospho-alpha-D-ribose 1-diphosphate. ATP + D-Ribose 5-phosphate <=> AMP + 5-Phospho-alpha-D-ribose 1-diphosphate (R01049, EC 2.7.6.1). Catalysed by ribose-phosphate pyrophosphokinase: Prps (119649514).
  2-Oxoglutarate <=> L-Glutamate. L-Glutamate + NADP+ + H2O <=> 2-Oxoglutarate + Ammonia + NADPH + H+ (R00248, EC 1.4.1.3). Catalysed by glutamate dehydrogenase (NAD(P)+): Gdh (119656531), bb8 (119659492).
  Pyruvate => Acetyl-CoA. Pyruvate + CoA + NAD+ <=> Acetyl-CoA + CO2 + NADH + H+ (R00209, EC 1.2.1.104). Catalysed by pyruvate dehydrogenase E1 component subunit alpha: 119653737, 119660731; pyruvate dehydrogenase E1 component subunit beta: Pdhb (119652285); dihydrolipoyl dehydrogenase: 119648397; pyruvate dehydrogenase E2 component (dihydrolipoyllysine-residue acetyltransferase): muc (119661177).
  Butanoyl-CoA => Crotonoyl-CoA. Butanoyl-CoA + FAD <=> FADH2 + Crotonoyl-CoA (R01175, EC 1.3.3.6, 1.3.8.1). Catalysed by acyl-CoA oxidase: 119652145, Acox3, ACOX1, 119661275; butyryl-CoA dehydrogenase: 119652461, Arc42.
  2-Oxoglutarate => Succinyl-CoA. 2-Oxoglutarate + CoA + NAD+ <=> Succinyl-CoA + CO2 + NADH + H+ (R08549, EC 1.2.1.105). Catalysed by 2-oxoglutarate dehydrogenase E1 component: Nc73EF; dihydrolipoyl dehydrogenase: 119648397; 2-oxoglutarate dehydrogenase E2 component (dihydrolipoamide succinyltransferase): 119658767.
  alpha-D-Glucose 6-phosphate <=> beta-D-Fructose 6-phosphate (R02740, EC 5.3.1.9). Catalysed by glucose-6-phosphate isomerase: Pgi.
  L-Serine => Ammonia + Pyruvate. L-Serine <=> Pyruvate + Ammonia (R00220, EC 4.3.1.19). Catalysed by threonine dehydratase: 119652943.
  Formaldehyde => Formate. S-Formylglutathione + H2O <=> Formate + Glutathione (R00527, EC 3.1.2.12). Catalysed by S-formylglutathione hydrolase: 119647281.
  Formaldehyde => Formate. S-(Hydroxymethyl)glutathione + NAD+ <=> S-Formylglutathione + NADH + H+ (R06983, EC 1.1.1.284). Catalysed by S-(hydroxymethyl)glutathione dehydrogenase / alcohol dehydrogenase: Fdh (119656700), 119657691, 119657794, 119658051.

## Modules complete in this genome
  Serine biosynthesis, glycerate-3P => serine (M00020)
  Citrate cycle, first carbon oxidation, oxaloacetate => 2-oxoglutarate (M00010)
  Citrate cycle, second carbon oxidation, 2-oxoglutarate => oxaloacetate (M00011)
  Glycolysis, core module involving three-carbon compounds (M00002)
  Pentose phosphate pathway (Pentose phosphate cycle) (M00004)
  PRPP biosynthesis, ribose-5P => PRPP (M00005)
  Pentose phosphate pathway, oxidative phase, glucose-6P => ribulose-5P (M00006)
  Glycolysis (Embden-Meyerhof pathway), glucose => pyruvate (M00001)
  Pentose phosphate pathway, non-oxidative phase, fructose-6P => ribose-5P (M00007)
  Citrate cycle (TCA cycle, Krebs cycle) (M00009)
  Malonate semialdehyde pathway, propanoyl-CoA => acetyl-CoA (M00013)
  Glycine cleavage system (M00621)
  Pyruvate oxidation, pyruvate => acetyl-CoA (M00307)
